N-acetyl-D-galactosamine degradation in an organism or community that the file does not name
Subsystem of GCA_000020225.1 (dienerlab/2026_strain_course), a genome-scale metabolic model of an organism or community that the file does not name. It holds 3 reactions and 3 genes.

1. N-Acetyl-D-glucosamine-6-phosphate amidohydrolase, EC 3.5.1.25
   H2O + N-Acetyl-D-glucosamine 6-phosphate -> Acetate + D-Glucosamine phosphate  (cytosol)
   Genes: CP001071_1_951
   KEGG R02059; MetaNetX MNXR95528

2. N-Acetyl-D-galactosamine 6-phosphate amidohydrolase, EC 3.5.1.25
   H2O + N-Acetyl-D-galactosamine 6-phosphate <-> Acetate + D-Galactosamine 6-phosphate  (cytosol)
   Genes: CP001071_1_951
   KEGG R05168; MetaNetX MNXR109369

3. ATP:D-tagatose-6-phosphate 1-phosphotransferase, EC 2.7.1.11
   ATP + D-Tagatose 6-phosphate -> H+ + ADP + D-Tagatose 1,6-biphosphate  (cytosol)
   Genes: CP001071_1_1483 or CP001071_1_211
   KEGG R03236; MetaNetX MNXR102509